Pathway: Biosynthesis of amino acids - Bacteroides thetaiotaomicron 7330
KEGG pathway btho01230
Organism: Bacteroides thetaiotaomicron 7330 (Prokaryotes > Bacteria > Bacteroidota > Bacteroides)
The steps and any description are KEGG's general ones. This genome's genes are matched to them by orthology.
Class: Pathway map

## Valine/isoleucine biosynthesis, pyruvate => valine / 2-oxobutanoate => isoleucine (module M00019, complete in this genome)
1) Pyruvate => (S)-2-Acetolactate. (S)-2-Acetolactate + CO2 <=> 2 Pyruvate (R00226, EC 2.2.1.6). Catalysed by acetolactate synthase I/II/III large subunit: ilvG (Btheta7330_00966); acetolactate synthase I/III small subunit: ilvH (Btheta7330_00967).
2) (S)-2-Acetolactate <=> 3-Hydroxy-3-methyl-2-oxobutanoic acid (R05071, EC 1.1.1.86). Catalysed by ketol-acid reductoisomerase: ilvC (Btheta7330_00969).
3) 3-Hydroxy-3-methyl-2-oxobutanoic acid => (R)-2,3-Dihydroxy-3-methylbutanoate. (R)-2,3-Dihydroxy-3-methylbutanoate + NADP+ <=> 3-Hydroxy-3-methyl-2-oxobutanoic acid + NADPH + H+ (R04440, EC 1.1.1.86). Catalysed by ketol-acid reductoisomerase: ilvC.
- Alternative to steps 2-3: (S)-2-Acetolactate => (R)-2,3-Dihydroxy-3-methylbutanoate. (R)-2,3-Dihydroxy-3-methylbutanoate + NADP+ <=> (S)-2-Acetolactate + NADPH + H+ (R04439, EC 1.1.1.86). Catalysed by ketol-acid reductoisomerase: ilvC.
4) (R)-2,3-Dihydroxy-3-methylbutanoate => 3-Methyl-2-oxobutanoic acid. (R)-2,3-Dihydroxy-3-methylbutanoate <=> 3-Methyl-2-oxobutanoic acid + H2O (R04441, EC 4.2.1.9). Catalysed by dihydroxy-acid dehydratase: ilvD (Btheta7330_00965).
5) 3-Methyl-2-oxobutanoic acid <=> L-Valine. L-Valine + 2-Oxoglutarate <=> 3-Methyl-2-oxobutanoic acid + L-Glutamate (R01214, EC 2.6.1.42). Catalysed by branched-chain amino acid aminotransferase: ilvE (Btheta7330_00484).
6) New starting compound: 2-Oxobutanoate => (S)-2-Aceto-2-hydroxybutanoate. Pyruvate + 2-Oxobutanoate <=> (S)-2-Aceto-2-hydroxybutanoate + CO2 (R08648, EC 2.2.1.6). Catalysed by acetolactate synthase I/II/III large subunit: ilvG; acetolactate synthase I/III small subunit: ilvH.
7) (S)-2-Aceto-2-hydroxybutanoate <=> (R)-3-Hydroxy-3-methyl-2-oxopentanoate (R05069, EC 1.1.1.86). Catalysed by ketol-acid reductoisomerase: ilvC.
8) (R)-3-Hydroxy-3-methyl-2-oxopentanoate => (R)-2,3-Dihydroxy-3-methylpentanoate. (R)-2,3-Dihydroxy-3-methylpentanoate + NADP+ <=> (R)-3-Hydroxy-3-methyl-2-oxopentanoate + NADPH + H+ (R05068, EC 1.1.1.86). Catalysed by ketol-acid reductoisomerase: ilvC.
9) (R)-2,3-Dihydroxy-3-methylpentanoate => (S)-3-Methyl-2-oxopentanoic acid. (R)-2,3-Dihydroxy-3-methylpentanoate <=> (S)-3-Methyl-2-oxopentanoic acid + H2O (R05070, EC 4.2.1.9). Catalysed by dihydroxy-acid dehydratase: ilvD.
10) (S)-3-Methyl-2-oxopentanoic acid <=> L-Isoleucine. L-Isoleucine + 2-Oxoglutarate <=> (S)-3-Methyl-2-oxopentanoic acid + L-Glutamate (R02199, EC 2.6.1.42). Catalysed by branched-chain amino acid aminotransferase: ilvE.

## Lysine biosynthesis, DAP aminotransferase pathway, aspartate => lysine (module M00527, complete in this genome)
1) L-Aspartate => 4-Phospho-L-aspartate. ATP + L-Aspartate <=> ADP + 4-Phospho-L-aspartate (R00480, EC 2.7.2.4). Catalysed by aspartate kinase: lysC_1 (Btheta7330_01111), lysC_2 (Btheta7330_01846); bifunctional aspartokinase / homoserine dehydrogenase 1: thrA (Btheta7330_00688).
2) 4-Phospho-L-aspartate => L-Aspartate 4-semialdehyde. L-Aspartate 4-semialdehyde + Orthophosphate + NADP+ <=> 4-Phospho-L-aspartate + NADPH + H+ (R02291, EC 1.2.1.11). Catalysed by aspartate-semialdehyde dehydrogenase: asd (Btheta7330_04651).
3) L-Aspartate 4-semialdehyde => (2S,4S)-4-Hydroxy-2,3,4,5-tetrahydrodipicolinate. L-Aspartate 4-semialdehyde + Pyruvate <=> (2S,4S)-4-Hydroxy-2,3,4,5-tetrahydrodipicolinate + H2O (R10147, EC 4.3.3.7). Catalysed by 4-hydroxy-tetrahydrodipicolinate synthase: yagE (Btheta7330_00258), dapA (Btheta7330_02527).
4) (2S,4S)-4-Hydroxy-2,3,4,5-tetrahydrodipicolinate => 2,3,4,5-Tetrahydrodipicolinate. 2,3,4,5-Tetrahydrodipicolinate + NAD+ + H2O <=> (2S,4S)-4-Hydroxy-2,3,4,5-tetrahydrodipicolinate + NADH + H+ (R04198, EC 1.17.1.8). Catalysed by 4-hydroxy-tetrahydrodipicolinate reductase: dapB (Btheta7330_04980). Alternatively: 2,3,4,5-Tetrahydrodipicolinate + NADP+ + H2O <=> (2S,4S)-4-Hydroxy-2,3,4,5-tetrahydrodipicolinate + NADPH + H+ (R04199, EC 1.17.1.8). Catalysed by 4-hydroxy-tetrahydrodipicolinate reductase: dapB.
5) 2,3,4,5-Tetrahydrodipicolinate => LL-2,6-Diaminoheptanedioate. LL-2,6-Diaminoheptanedioate + 2-Oxoglutarate <=> 2,3,4,5-Tetrahydrodipicolinate + L-Glutamate + H2O (R07613, EC 2.6.1.83). Catalysed by LL-diaminopimelate aminotransferase: dapL_1 (Btheta7330_00528), dapL_2 (Btheta7330_02043).
6) LL-2,6-Diaminoheptanedioate <=> meso-2,6-Diaminoheptanedioate (R02735, EC 5.1.1.7). Catalysed by diaminopimelate epimerase: dapF (Btheta7330_02044).
7) meso-2,6-Diaminoheptanedioate => L-Lysine. meso-2,6-Diaminoheptanedioate <=> L-Lysine + CO2 (R00451, EC 4.1.1.20). Catalysed by diaminopimelate decarboxylase: lysA (Btheta7330_01847).

## Histidine biosynthesis, PRPP => histidine (module M00026, complete in this genome)
1) 5-Phospho-alpha-D-ribose 1-diphosphate => 1-(5-Phospho-D-ribosyl)-ATP. 1-(5-Phospho-D-ribosyl)-ATP + Diphosphate <=> ATP + 5-Phospho-alpha-D-ribose 1-diphosphate (R01071, EC 2.4.2.17). Catalysed by ATP phosphoribosyltransferase: hisG (Btheta7330_03163).
2) 1-(5-Phospho-D-ribosyl)-ATP => Phosphoribosyl-AMP. 1-(5-Phospho-D-ribosyl)-ATP + H2O <=> Phosphoribosyl-AMP + Diphosphate (R04035, EC 3.6.1.31). Catalysed by phosphoribosyl-AMP cyclohydrolase / phosphoribosyl-ATP pyrophosphohydrolase: hisE (Btheta7330_01844).
3) Phosphoribosyl-AMP => 5-(5-Phospho-D-ribosylaminoformimino)-1-(5-phosphoribosyl)-imidazole-4-carboxamide. Phosphoribosyl-AMP + H2O <=> 5-(5-Phospho-D-ribosylaminoformimino)-1-(5-phosphoribosyl)-imidazole-4-carboxamide (R04037, EC 3.5.4.19). Catalysed by phosphoribosyl-AMP cyclohydrolase / phosphoribosyl-ATP pyrophosphohydrolase: hisE.
4) 5-(5-Phospho-D-ribosylaminoformimino)-1-(5-phosphoribosyl)-imidazole-4-carboxamide <=> N-(5'-Phospho-D-1'-ribulosylformimino)-5-amino-1-(5''-phospho-D-ribosyl)-4-imidazolecarboxamide (R04640, EC 5.3.1.16). Catalysed by phosphoribosylformimino-5-aminoimidazole carboxamide ribotide isomerase: hisA (Btheta7330_01842).
5) N-(5'-Phospho-D-1'-ribulosylformimino)-5-amino-1-(5''-phospho-D-ribosyl)-4-imidazolecarboxamide => D-erythro-1-(Imidazol-4-yl)glycerol 3-phosphate. N-(5'-Phospho-D-1'-ribulosylformimino)-5-amino-1-(5''-phospho-D-ribosyl)-4-imidazolecarboxamide + L-Glutamine <=> D-erythro-1-(Imidazol-4-yl)glycerol 3-phosphate + 1-(5'-Phosphoribosyl)-5-amino-4-imidazolecarboxamide + L-Glutamate (R04558, EC 4.3.2.10). Catalysed by imidazole glycerol-phosphate synthase subunit HisF: hisF (Btheta7330_01843); imidazole glycerol-phosphate synthase subunit HisH: hisH (Btheta7330_01841).
6) D-erythro-1-(Imidazol-4-yl)glycerol 3-phosphate => 3-(Imidazol-4-yl)-2-oxopropyl phosphate. D-erythro-1-(Imidazol-4-yl)glycerol 3-phosphate <=> 3-(Imidazol-4-yl)-2-oxopropyl phosphate + H2O (R03457, EC 4.2.1.19). Catalysed by imidazoleglycerol-phosphate dehydratase / histidinol-phosphatase: hisB (Btheta7330_03160).
7) 3-(Imidazol-4-yl)-2-oxopropyl phosphate => L-Histidinol phosphate. L-Histidinol phosphate + 2-Oxoglutarate <=> 3-(Imidazol-4-yl)-2-oxopropyl phosphate + L-Glutamate (R03243, EC 2.6.1.9). Catalysed by histidinol-phosphate aminotransferase: hisC (Btheta7330_03161).
8) L-Histidinol phosphate => L-Histidinol. L-Histidinol phosphate + H2O <=> L-Histidinol + Orthophosphate (R03013, EC 3.1.3.15). Catalysed by imidazoleglycerol-phosphate dehydratase / histidinol-phosphatase: hisB; histidinol-phosphatase (PHP family): hisK_1 (Btheta7330_01736), hisK_2 (Btheta7330_03847).
9) L-Histidinol => L-Histidinal. L-Histidinol + NAD+ <=> L-Histidinal + NADH + H+ (R03012, EC 1.1.1.23). Catalysed by histidinol dehydrogenase: hisD (Btheta7330_03162).
10) L-Histidinal => L-Histidine. L-Histidinal + H2O + NAD+ <=> L-Histidine + NADH + H+ (R01163, EC 1.1.1.23). Catalysed by histidinol dehydrogenase: hisD.

## Tryptophan biosynthesis, chorismate => tryptophan (module M00023, complete in this genome)
1) Chorismate => Anthranilate. Chorismate + Ammonia <=> Anthranilate + Pyruvate + H2O (R00985, EC 4.1.3.27). Catalysed by anthranilate synthase component I: trpE (Btheta7330_02030); anthranilate synthase component II: trpG (Btheta7330_02029). Alternatively: Chorismate + L-Glutamine <=> Anthranilate + Pyruvate + L-Glutamate (R00986, EC 4.1.3.27). Catalysed by anthranilate synthase component I: trpE; anthranilate synthase component II: trpG.
2) Anthranilate => N-(5-Phospho-D-ribosyl)anthranilate. N-(5-Phospho-D-ribosyl)anthranilate + Diphosphate <=> Anthranilate + 5-Phospho-alpha-D-ribose 1-diphosphate (R01073, EC 2.4.2.18). Catalysed by anthranilate phosphoribosyltransferase: trpD2 (Btheta7330_02028).
3) N-(5-Phospho-D-ribosyl)anthranilate <=> 1-(2-Carboxyphenylamino)-1-deoxy-D-ribulose 5-phosphate (R03509, EC 5.3.1.24). Catalysed by phosphoribosylanthranilate isomerase: trpF (Btheta7330_02026).
4) 1-(2-Carboxyphenylamino)-1-deoxy-D-ribulose 5-phosphate => Indoleglycerol phosphate. 1-(2-Carboxyphenylamino)-1-deoxy-D-ribulose 5-phosphate <=> Indoleglycerol phosphate + CO2 + H2O (R03508, EC 4.1.1.48). Catalysed by indole-3-glycerol phosphate synthase: trpC (Btheta7330_02027).
5) Indoleglycerol phosphate => L-Tryptophan. L-Serine + Indoleglycerol phosphate <=> L-Tryptophan + D-Glyceraldehyde 3-phosphate + H2O (R02722, EC 4.2.1.20). Catalysed by tryptophan synthase alpha chain: trpA (Btheta7330_02025); tryptophan synthase beta chain: trpB_1 (Btheta7330_02031); tryptophan synthase beta chain: trpB_2 (Btheta7330_03328).

## Glycolysis, core module involving three-carbon compounds (module M00002, complete in this genome)
1) Glycerone phosphate <=> D-Glyceraldehyde 3-phosphate. D-Glyceraldehyde 3-phosphate <=> Glycerone phosphate (R01015, EC 5.3.1.1). Catalysed by triosephosphate isomerase (TIM): tpiA (Btheta7330_00522).
2) D-Glyceraldehyde 3-phosphate <=> 3-Phospho-D-glyceroyl phosphate. D-Glyceraldehyde 3-phosphate + Orthophosphate + NAD+ <=> 3-Phospho-D-glyceroyl phosphate + NADH + H+ (R01061, EC 1.2.1.12). Catalysed by glyceraldehyde 3-phosphate dehydrogenase (phosphorylating): gapA (Btheta7330_03841).
3) 3-Phospho-D-glyceroyl phosphate <=> 3-Phospho-D-glycerate. ATP + 3-Phospho-D-glycerate <=> ADP + 3-Phospho-D-glyceroyl phosphate (R01512, EC 2.7.2.3). Catalysed by phosphoglycerate kinase: pgk (Btheta7330_01346).
4) 3-Phospho-D-glycerate <=> 2-Phospho-D-glycerate. 2-Phospho-D-glycerate <=> 3-Phospho-D-glycerate (R01518, EC 5.4.2.11, 5.4.2.12). Catalysed by 2,3-bisphosphoglycerate-dependent phosphoglycerate mutase: gpmA_1 (Btheta7330_01399), gpmA_2 (Btheta7330_01635); 2,3-bisphosphoglycerate-independent phosphoglycerate mutase: gpmI (Btheta7330_04882); 2,3-bisphosphoglycerate-independent phosphoglycerate mutase: Btheta7330_00689.
5) 2-Phospho-D-glycerate <=> Phosphoenolpyruvate. 2-Phospho-D-glycerate <=> Phosphoenolpyruvate + H2O (R00658, EC 4.2.1.11). Catalysed by enolase 1/2/3: eno (Btheta7330_03406).
6) Phosphoenolpyruvate => Pyruvate. ATP + Pyruvate <=> ADP + Phosphoenolpyruvate (R00200, EC 2.7.1.40). Catalysed by pyruvate kinase: pyk (Btheta7330_00229).

## Pentose phosphate pathway, non-oxidative phase, fructose-6P => ribose-5P (module M00007, complete in this genome)
1) D-Fructose 6-phosphate + D-Glyceraldehyde 3-phosphate <=> D-Erythrose 4-phosphate + D-Xylulose 5-phosphate (R01067, EC 2.2.1.1). Catalysed by transketolase: tkt (Btheta7330_03031).
2) D-Erythrose 4-phosphate + D-Fructose 6-phosphate <=> Sedoheptulose 7-phosphate + D-Glyceraldehyde 3-phosphate. Sedoheptulose 7-phosphate + D-Glyceraldehyde 3-phosphate <=> D-Erythrose 4-phosphate + D-Fructose 6-phosphate (R08575, EC 2.2.1.2). Catalysed by transaldolase: tal (Btheta7330_01401).
3) Sedoheptulose 7-phosphate + D-Glyceraldehyde 3-phosphate <=> D-Ribose 5-phosphate + D-Xylulose 5-phosphate (R01641, EC 2.2.1.1). Catalysed by transketolase: tkt.
4) D-Xylulose 5-phosphate <=> D-Ribulose 5-phosphate. D-Ribulose 5-phosphate <=> D-Xylulose 5-phosphate (R01529, EC 5.1.3.1). Catalysed by ribulose-phosphate 3-epimerase: rpe (Btheta7330_00538).
5) D-Ribulose 5-phosphate <=> D-Ribose 5-phosphate. D-Ribose 5-phosphate <=> D-Ribulose 5-phosphate (R01056, EC 5.3.1.6). Catalysed by ribose 5-phosphate isomerase A: rpiA (Btheta7330_01061); ribose 5-phosphate isomerase B: rpiB (Btheta7330_03032).

## Isoleucine biosynthesis, pyruvate => 2-oxobutanoate (module M00535, complete in this genome)
1) Pyruvate => (R)-2-Methylmalate. Acetyl-CoA + Pyruvate + H2O <=> (R)-2-Methylmalate + CoA (R07399, EC 2.3.3.21). Catalysed by (R)-citramalate synthase: leuA_2 (Btheta7330_01153).
2) (R)-2-Methylmalate => 2-Methylmaleate. (R)-2-Methylmalate <=> 2-Methylmaleate + H2O (R03896, EC 4.2.1.35). Catalysed by 3-isopropylmalate/(R)-2-methylmalate dehydratase large subunit: leuC (Btheta7330_01151); 3-isopropylmalate/(R)-2-methylmalate dehydratase small subunit: leuD (Btheta7330_01152).
3) 2-Methylmaleate => D-erythro-3-Methylmalate. 2-Methylmaleate + H2O <=> D-erythro-3-Methylmalate (R03898, EC 4.2.1.35). Catalysed by 3-isopropylmalate/(R)-2-methylmalate dehydratase large subunit: leuC; 3-isopropylmalate/(R)-2-methylmalate dehydratase small subunit: leuD.
4) D-erythro-3-Methylmalate => 2-Oxobutanoate. 2-Oxobutanoate + CO2 + NADH + H+ <=> D-erythro-3-Methylmalate + NAD+ (R00994, EC 1.1.1.85). Catalysed by 3-isopropylmalate dehydrogenase: leuB (Btheta7330_01154).

## Serine biosynthesis, glycerate-3P => serine (module M00020, complete in this genome)
1) 3-Phospho-D-glycerate <=> 3-Phosphonooxypyruvate. 3-Phospho-D-glycerate + NAD+ <=> 3-Phosphonooxypyruvate + NADH + H+ (R01513, EC 1.1.1.95). Catalysed by D-3-phosphoglycerate dehydrogenase / 2-oxoglutarate reductase: serA (Btheta7330_02722).
2) 3-Phosphonooxypyruvate <=> O-Phospho-L-serine. O-Phospho-L-serine + 2-Oxoglutarate <=> 3-Phosphonooxypyruvate + L-Glutamate (R04173, EC 2.6.1.52). Catalysed by phosphoserine aminotransferase: serC (Btheta7330_02723).
3) O-Phospho-L-serine => L-Serine. O-Phospho-L-serine + H2O <=> L-Serine + Orthophosphate (R00582, EC 3.1.3.3). Catalysed by phosphoserine phosphatase: serB (Btheta7330_02457).

## Citrate cycle, first carbon oxidation, oxaloacetate => 2-oxoglutarate (module M00010, complete in this genome)
1) Oxaloacetate + Acetyl-CoA => Citrate. Citrate + CoA <=> Acetyl-CoA + H2O + Oxaloacetate (R00351, EC 2.3.3.5). Catalysed by 2-methylcitrate synthase: gltA (Btheta7330_00973).
2) Citrate => Isocitrate. Citrate <=> cis-Aconitate + H2O (R01325, EC 4.2.1.3). Catalysed by aconitate hydratase A / 2-methylisocitrate dehydratase: acoA (Btheta7330_00971). Then: Isocitrate <=> cis-Aconitate + H2O (R01900, EC 4.2.1.3). Catalysed by aconitate hydratase A / 2-methylisocitrate dehydratase: acoA. Alternatively: Citrate <=> Isocitrate (R01324, EC 4.2.1.3). Catalysed by aconitate hydratase A / 2-methylisocitrate dehydratase: acoA.
3) Isocitrate => 2-Oxoglutarate. Isocitrate + NADP+ <=> Oxalosuccinate + NADPH + H+ (R01899, EC 1.1.1.42). Catalysed by isocitrate dehydrogenase: icd (Btheta7330_00972). Then: Oxalosuccinate <=> 2-Oxoglutarate + CO2 (R00268, EC 1.1.1.42). Catalysed by isocitrate dehydrogenase: icd. Alternatively: Isocitrate + NADP+ <=> 2-Oxoglutarate + CO2 + NADPH + H+ (R00267, EC 1.1.1.42). Catalysed by isocitrate dehydrogenase: icd.

## Proline biosynthesis, glutamate => proline (module M00015, complete in this genome)
1) L-Glutamate => L-Glutamyl 5-phosphate. ATP + L-Glutamate <=> ADP + L-Glutamyl 5-phosphate (R00239, EC 2.7.2.11). Catalysed by glutamate 5-kinase: proB (Btheta7330_04577).
2) L-Glutamyl 5-phosphate => L-Glutamate 5-semialdehyde. L-Glutamate 5-semialdehyde + Orthophosphate + NADP+ <=> L-Glutamyl 5-phosphate + NADPH + H+ (R03313, EC 1.2.1.41). Catalysed by glutamate-5-semialdehyde dehydrogenase: proA (Btheta7330_04578).
3) L-Glutamate 5-semialdehyde => (S)-1-Pyrroline-5-carboxylate. L-Glutamate 5-semialdehyde <=> (S)-1-Pyrroline-5-carboxylate + H2O (R03314). Non-enzymatic.
4) (S)-1-Pyrroline-5-carboxylate => L-Proline. L-Proline + NADP+ <=> (S)-1-Pyrroline-5-carboxylate + NADPH + H+ (R01251, EC 1.5.1.2). Catalysed by pyrroline-5-carboxylate reductase: proC_1 (Btheta7330_01110), proC_2 (Btheta7330_04532).

## Cysteine biosynthesis, serine => cysteine (module M00021, complete in this genome)
1) L-Serine => O-Acetyl-L-serine. L-Serine + Acetyl-CoA <=> O-Acetyl-L-serine + CoA (R00586, EC 2.3.1.30). Catalysed by serine O-acetyltransferase: cysE_1 (Btheta7330_02117), cysE_2 (Btheta7330_02994), cysE_3 (Btheta7330_05047).
2) O-Acetyl-L-serine + Hydrogen sulfide => L-Cysteine. O-Acetyl-L-serine + Hydrogen sulfide <=> L-Cysteine + Acetate (R00897, EC 2.5.1.47). Catalysed by cysteine synthase: cysK1_1 (Btheta7330_00039), cysK1_2 (Btheta7330_01159).

## Methionine biosynthesis, aspartate => homoserine => methionine (module M00017, partly present)
1) L-Aspartate => 4-Phospho-L-aspartate. Reaction R00480 (lysC_1, lysC_2, thrA), as in step 1 of module M00527.
2) 4-Phospho-L-aspartate => L-Aspartate 4-semialdehyde. Reaction R02291 (asd), as in step 2 of module M00527.
3) L-Aspartate 4-semialdehyde => L-Homoserine. L-Homoserine + NAD+ <=> L-Aspartate 4-semialdehyde + NADH + H+ (R01773, EC 1.1.1.3). Catalysed by bifunctional aspartokinase / homoserine dehydrogenase 1: thrA. Alternatively: L-Homoserine + NADP+ <=> L-Aspartate 4-semialdehyde + NADPH + H+ (R01775, EC 1.1.1.3). Catalysed by bifunctional aspartokinase / homoserine dehydrogenase 1: thrA.
4) L-Homoserine => O-Succinyl-L-homoserine. Succinyl-CoA + L-Homoserine <=> CoA + O-Succinyl-L-homoserine (R01777, EC 2.3.1.46). Catalysed by homoserine O-succinyltransferase/O-acetyltransferase: metA (Btheta7330_00675).
5) O-Succinyl-L-homoserine => L-Cystathionine. Reaction R03260. No gene is listed for this step.
6) From the product of step 3: L-Homoserine => O-Phospho-L-homoserine. Reaction R01771. No gene is listed for this step.
7) O-Phospho-L-homoserine => L-Cystathionine. Reaction R13363. No gene is listed for this step.
8) L-Cystathionine => L-Homocysteine. L-Cystathionine + H2O <=> L-Homocysteine + Ammonia + Pyruvate (R01286, EC 4.4.1.13). Catalysed by cysteine-S-conjugate beta-lyase: patB_1 (Btheta7330_01820), patB_2 (Btheta7330_04090).
9) L-Homocysteine => L-Methionine. 5-Methyltetrahydrofolate + L-Homocysteine <=> Tetrahydrofolate + L-Methionine (R00946, EC 2.1.1.13). Catalysed by 5-methyltetrahydrofolate--homocysteine methyltransferase: metH_3 (Btheta7330_03184).

## Arginine biosynthesis, glutamate => acetylcitrulline => arginine (module M00845, partly present)
1) L-Glutamate => N-Acetyl-L-glutamate. Reaction R00259. No gene is listed for this step.
2) N-Acetyl-L-glutamate => N-Acetyl-L-glutamate 5-phosphate. ATP + N-Acetyl-L-glutamate <=> ADP + N-Acetyl-L-glutamate 5-phosphate (R02649, EC 2.7.2.8). Catalysed by acetylglutamate kinase: argB (Btheta7330_04905).
3) N-Acetyl-L-glutamate 5-phosphate => N-Acetyl-L-glutamate 5-semialdehyde. N-Acetyl-L-glutamate 5-semialdehyde + Orthophosphate + NADP+ <=> N-Acetyl-L-glutamate 5-phosphate + NADPH + H+ (R03443, EC 1.2.1.38). Catalysed by N-acetyl-gamma-glutamyl-phosphate reductase: argC (Btheta7330_04530).
4) N-Acetyl-L-glutamate 5-semialdehyde => N-Acetylornithine. N-Acetylornithine + 2-Oxoglutarate <=> N-Acetyl-L-glutamate 5-semialdehyde + L-Glutamate (R02283, EC 2.6.1.11). Catalysed by acetylornithine/N-succinyldiaminopimelate aminotransferase: argD (Btheta7330_04531).
5) N-Acetylornithine + Carbamoyl phosphate => N-Acetyl-L-citrulline. Reaction R07245. No gene is listed for this step.
6) N-Acetyl-L-citrulline => L-Citrulline. N-Acetyl-L-citrulline + H2O <=> Acetate + L-Citrulline (R09107, EC 3.5.1.16). Catalysed by acetylornithine deacetylase: argE (Btheta7330_04746).
7) L-Citrulline + L-Aspartate => N-(L-Arginino)succinate. ATP + L-Citrulline + L-Aspartate <=> AMP + Diphosphate + N-(L-Arginino)succinate (R01954, EC 6.3.4.5). Catalysed by argininosuccinate synthase: argG (Btheta7330_04529).
8) N-(L-Arginino)succinate => L-Arginine + Fumarate. N-(L-Arginino)succinate <=> Fumarate + L-Arginine (R01086, EC 4.3.2.1). Catalysed by argininosuccinate lyase: argH (Btheta7330_04563).

## Shikimate pathway, phosphoenolpyruvate + erythrose-4P => chorismate (module M00022, partly present)
1) Phosphoenolpyruvate + D-Erythrose 4-phosphate => 2-Dehydro-3-deoxy-D-arabino-heptonate 7-phosphate. Reaction R01826. No gene is listed for this step.
2) 2-Dehydro-3-deoxy-D-arabino-heptonate 7-phosphate => 3-Dehydroquinate. 2-Dehydro-3-deoxy-D-arabino-heptonate 7-phosphate <=> 3-Dehydroquinate + Orthophosphate (R03083, EC 4.2.3.4). Catalysed by 3-dehydroquinate synthase: aroB (Btheta7330_04282).
3) 3-Dehydroquinate => 3-Dehydroshikimate. 3-Dehydroquinate <=> 3-Dehydroshikimate + H2O (R03084, EC 4.2.1.10). Catalysed by 3-dehydroquinate dehydratase II: aroQ (Btheta7330_00228).
4) 3-Dehydroshikimate => Shikimate. Reaction R02413. No gene is listed for this step.
5) Shikimate => Shikimate 3-phosphate. ATP + Shikimate <=> ADP + Shikimate 3-phosphate (R02412, EC 2.7.1.71). Catalysed by shikimate kinase: aroK (Btheta7330_04907).
6) Shikimate 3-phosphate => 5-O-(1-Carboxyvinyl)-3-phosphoshikimate. Phosphoenolpyruvate + Shikimate 3-phosphate <=> Orthophosphate + 5-O-(1-Carboxyvinyl)-3-phosphoshikimate (R03460, EC 2.5.1.19). Catalysed by 3-phosphoshikimate 1-carboxyvinyltransferase: aroA (Btheta7330_00854).
7) 5-O-(1-Carboxyvinyl)-3-phosphoshikimate => Chorismate. 5-O-(1-Carboxyvinyl)-3-phosphoshikimate <=> Chorismate + Orthophosphate (R01714, EC 4.2.3.5). Catalysed by chorismate synthase: aroC (Btheta7330_00959).

## Phenylalanine biosynthesis, chorismate => phenylpyruvate => phenylalanine (module M00024, partly present)
1) Chorismate <=> Prephenate (R01715, EC 5.4.99.5). Catalysed by chorismate mutase: aroF (Btheta7330_00527).
2) Prephenate => Phenylpyruvate. Prephenate <=> Phenylpyruvate + H2O + CO2 (R01373, EC 4.2.1.51). Catalysed by prephenate dehydratase: pheA (Btheta7330_00529).
3) Phenylpyruvate => L-Phenylalanine. L-Phenylalanine + 2-Oxoglutarate <=> Phenylpyruvate + L-Glutamate (R00694, EC 2.6.1.1, 2.6.1.9). Catalysed by aspartate aminotransferase: Btheta7330_00673, aspC (Btheta7330_01738); histidinol-phosphate aminotransferase: hisC.

## Formaldehyde assimilation, ribulose monophosphate pathway (module M00345, partly present)
1) D-Ribulose 5-phosphate + Formaldehyde <=> D-arabino-Hex-3-ulose 6-phosphate. Reaction R05338. No gene is listed for this step.
2) D-arabino-Hex-3-ulose 6-phosphate <=> D-Fructose 6-phosphate. Reaction R05339. No gene is listed for this step.
3) D-Fructose 6-phosphate <=> D-Fructose 1,6-bisphosphate. ATP + D-Fructose 6-phosphate <=> ADP + D-Fructose 1,6-bisphosphate (R00756, EC 2.7.1.11). Catalysed by 6-phosphofructokinase 1: pfkA_1 (Btheta7330_00982), pfkA_2 (Btheta7330_01638); ATP-dependent phosphofructokinase / diphosphate-dependent phosphofructokinase: pfkA_4 (Btheta7330_04944).
4) D-Fructose 1,6-bisphosphate <=> D-Glyceraldehyde 3-phosphate. D-Fructose 1,6-bisphosphate <=> Glycerone phosphate + D-Glyceraldehyde 3-phosphate (R01068, EC 4.1.2.13). Catalysed by fructose-bisphosphate aldolase, class II: fda (Btheta7330_01326); fructose-bisphosphate aldolase, class I: fbaB_1 (Btheta7330_01400), fbaB_2 (Btheta7330_01634).

## Further reactions
- N-Succinyl-2-L-amino-6-oxoheptanedioate => N-Succinyl-LL-2,6-diaminoheptanedioate. N-Succinyl-LL-2,6-diaminoheptanedioate + 2-Oxoglutarate <=> N-Succinyl-2-L-amino-6-oxoheptanedioate + L-Glutamate (R04475, EC 2.6.1.17). Catalysed by acetylornithine/N-succinyldiaminopimelate aminotransferase: argD.
- L-2-Amino-6-oxoheptanedioate => meso-2,6-Diaminoheptanedioate. meso-2,6-Diaminoheptanedioate + NADP+ + H2O <=> L-2-Amino-6-oxoheptanedioate + Ammonia + NADPH + H+ (R02755, EC 1.4.1.16). Catalysed by diaminopimelate dehydrogenase: ddh (Btheta7330_01067).
- L-Methionine => S-Adenosyl-L-methionine. Orthophosphate + Diphosphate + S-Adenosyl-L-methionine <=> ATP + L-Methionine + H2O (R00177, EC 2.5.1.6). Catalysed by S-adenosylmethionine synthetase: metK (Btheta7330_05086).
- S-Adenosyl-L-homocysteine => S-Ribosyl-L-homocysteine. S-Adenosyl-L-homocysteine + H2O <=> S-Ribosyl-L-homocysteine + Adenine (R00194, EC 3.2.2.9). Catalysed by adenosylhomocysteine nucleosidase: mtnN (Btheta7330_03635).
- N-Acetylornithine => L-Ornithine. N-Acetylornithine + H2O <=> Acetate + L-Ornithine (R00669, EC 3.5.1.16). Catalysed by acetylornithine deacetylase: argE.
- L-Arginine => L-Ornithine + Urea. L-Arginine + H2O <=> L-Ornithine + Urea (R00551, EC 3.5.3.1). Catalysed by arginase: arg (Btheta7330_00731).
- O-Phospho-L-homoserine => L-Threonine. O-Phospho-L-homoserine + H2O <=> L-Threonine + Orthophosphate (R01466, EC 4.2.3.1). Catalysed by threonine synthase: thrC (Btheta7330_00690).
- 3-(4-Hydroxyphenyl)pyruvate => L-Tyrosine. L-Tyrosine + 2-Oxoglutarate <=> 3-(4-Hydroxyphenyl)pyruvate + L-Glutamate (R00734, EC 2.6.1.1, 2.6.1.9). Catalysed by aspartate aminotransferase: Btheta7330_00673, aspC; histidinol-phosphate aminotransferase: hisC.
- L-Arogenate => L-Phenylalanine. L-Arogenate <=> L-Phenylalanine + H2O + CO2 (R00691, EC 4.2.1.51). Catalysed by prephenate dehydratase: pheA.
- D-Ribose 5-phosphate => 5-Phospho-alpha-D-ribose 1-diphosphate. ATP + D-Ribose 5-phosphate <=> AMP + 5-Phospho-alpha-D-ribose 1-diphosphate (R01049, EC 2.7.6.1). Catalysed by ribose-phosphate pyrophosphokinase: prs (Btheta7330_02368).
- Pyruvate => Oxaloacetate. ATP + Pyruvate + HCO3- <=> ADP + Orthophosphate + Oxaloacetate (R00344, EC 6.4.1.1). Catalysed by pyruvate carboxylase subunit B: cfiA_2 (Btheta7330_01319), Btheta7330_02827.
- 3-Methyl-2-oxobutanoic acid => alpha-Isopropylmalate. alpha-Isopropylmalate + CoA <=> Acetyl-CoA + 3-Methyl-2-oxobutanoic acid + H2O (R01213, EC 2.3.3.13). Catalysed by 2-isopropylmalate synthase: leuA_1 (Btheta7330_01150).
- alpha-Isopropylmalate => (2R,3S)-3-Isopropylmalate. (2R,3S)-3-Isopropylmalate <=> alpha-Isopropylmalate (R10170, EC 4.2.1.33). Catalysed by 3-isopropylmalate/(R)-2-methylmalate dehydratase large subunit: leuC; 3-isopropylmalate/(R)-2-methylmalate dehydratase small subunit: leuD.
- (2R,3S)-3-Isopropylmalate => 4-Methyl-2-oxopentanoate. (2R,3S)-3-Isopropylmalate + NAD+ <=> 4-Methyl-2-oxopentanoate + CO2 + NADH + H+ (R10052, EC 1.1.1.85). Catalysed by 3-isopropylmalate dehydrogenase: leuB.
- L-Aspartate <=> Oxaloacetate. L-Aspartate + 2-Oxoglutarate <=> Oxaloacetate + L-Glutamate (R00355, EC 2.6.1.1). Catalysed by aspartate aminotransferase: Btheta7330_00673, aspC.
- L-Aspartate => L-Alanine. L-Aspartate <=> L-Alanine + CO2 (R00397, EC 4.1.1.12). Catalysed by aspartate 4-decarboxylase: asD (Btheta7330_02355).
- L-Aspartate => L-Asparagine. ATP + L-Aspartate + Ammonia <=> AMP + Diphosphate + L-Asparagine (R00483, EC 6.3.1.1). Catalysed by aspartate--ammonia ligase: asnA (Btheta7330_00913).
- L-Aspartate => L-Asparagine. ATP + L-Aspartate + L-Glutamine + H2O <=> AMP + Diphosphate + L-Asparagine + L-Glutamate (R00578, EC 6.3.5.4). Catalysed by asparagine synthase (glutamine-hydrolysing): asnB (Btheta7330_02047).
- L-Glutamate => L-Glutamine. ATP + L-Glutamate + Ammonia <=> ADP + Orthophosphate + L-Glutamine (R00253, EC 6.3.1.2). Catalysed by glutamine synthetase: glnA_1 (Btheta7330_02039), glnA_2 (Btheta7330_02407), glnA_3 (Btheta7330_03760).
- L-Glutamine => L-Glutamate. 2 L-Glutamate + NADP+ <=> L-Glutamine + 2-Oxoglutarate + NADPH + H+ (R00114, EC 1.4.1.13). Catalysed by glutamate synthase (NADPH) large chain: gltB_2 (Btheta7330_02049); glutamate synthase (NADPH) small chain: gltB_1 (Btheta7330_02048), gltD (Btheta7330_03789).
- L-Threonine <=> Glycine. L-Threonine <=> Glycine + Acetaldehyde (R00751, EC 4.1.2.48). Catalysed by threonine aldolase: ltaE (Btheta7330_01196).
- Glycine <=> L-Serine. 5,10-Methylenetetrahydrofolate + Glycine + H2O <=> Tetrahydrofolate + L-Serine (R00945, EC 2.1.2.1). Catalysed by glycine hydroxymethyltransferase: glyA (Btheta7330_02358).
- L-Serine => Pyruvate. L-Serine <=> Pyruvate + Ammonia (R00220, EC 4.3.1.17). Catalysed by L-serine dehydratase: tdcG (Btheta7330_03318).
- (S)-1-Pyrroline-5-carboxylate => L-Proline. L-Proline + NAD+ <=> (S)-1-Pyrroline-5-carboxylate + NADH + H+ (R01248, EC 1.5.1.2). Catalysed by pyrroline-5-carboxylate reductase: proC_1, proC_2.
- O-Phospho-L-serine => L-Cysteine. O-Phospho-L-serine + Hydrogen sulfide <=> L-Cysteine + Orthophosphate (R07274, EC 2.5.1.47). Catalysed by cysteine synthase: cysK1_1, cysK1_2.
- L-Histidinol => L-Histidine. L-Histidinol + 2 NAD+ + H2O <=> L-Histidine + 2 NADH + 2 H+ (R01158, EC 1.1.1.23). Catalysed by histidinol dehydrogenase: hisD.
- L-Leucine <=> 4-Methyl-2-oxopentanoate. L-Leucine + 2-Oxoglutarate <=> 4-Methyl-2-oxopentanoate + L-Glutamate (R01090, EC 2.6.1.42). Catalysed by branched-chain amino acid aminotransferase: ilvE.

## Modules complete in this genome
- Lysine biosynthesis, DAP dehydrogenase pathway, aspartate => lysine (M00526)
- Lysine biosynthesis, DAP aminotransferase pathway, aspartate => lysine (M00527)
- Valine/isoleucine biosynthesis, pyruvate => valine / 2-oxobutanoate => isoleucine (M00019)
- Serine biosynthesis, glycerate-3P => serine (M00020)
- Cysteine biosynthesis, serine => cysteine (M00021)
- Tryptophan biosynthesis, chorismate => tryptophan (M00023)
- Histidine biosynthesis, PRPP => histidine (M00026)
- Citrate cycle, first carbon oxidation, oxaloacetate => 2-oxoglutarate (M00010)
- Glycolysis, core module involving three-carbon compounds (M00002)
- PRPP biosynthesis, ribose-5P => PRPP (M00005)
- Pentose phosphate pathway, non-oxidative phase, fructose-6P => ribose-5P (M00007)
- Proline biosynthesis, glutamate => proline (M00015)
- Isoleucine biosynthesis, pyruvate => 2-oxobutanoate (M00535)
- Leucine biosynthesis, 2-oxoisovalerate => 2-oxoisocaproate (M00432)
